Pathway: Polyketide sugar unit biosynthesis - Acidovorax sp. DW039
KEGG pathway aciq00523
Organism: Acidovorax sp. DW039 (Prokaryotes > Bacteria > Betaproteobacteria > Acidovorax)
Projected from a reference pathway through KEGG orthologs, so not all of it need apply to this organism.
Class: Metabolism > Metabolism of terpenoids and polyketides

[dTDP-L-Rha biosynthesis, Glc-1P => dTDP-L-Rha (module M00793, complete in this genome)]
1. D-Glucose 1-phosphate => dTDP-glucose. dTTP + D-Glucose 1-phosphate <=> Diphosphate + dTDP-glucose (R02328, EC 2.7.7.24). Catalysed by glucose-1-phosphate thymidylyltransferase: rfbA (ACDW_07190).
2. dTDP-glucose => dTDP-4-oxo-6-deoxy-D-glucose. dTDP-glucose <=> dTDP-4-oxo-6-deoxy-D-glucose + H2O (R06513, EC 4.2.1.46). Catalysed by dTDP-glucose 4,6-dehydratase: rfbB (ACDW_07170).
3. dTDP-4-oxo-6-deoxy-D-glucose <=> dTDP-4-dehydro-beta-L-rhamnose (R06514, EC 5.1.3.13). Catalysed by dTDP-4-dehydrorhamnose 3,5-epimerase: rfbC (ACDW_07210), ACDW_36970.
4. dTDP-4-dehydro-beta-L-rhamnose => dTDP-L-rhamnose. dTDP-L-rhamnose + NADP+ <=> dTDP-4-dehydro-beta-L-rhamnose + NADPH + H+ (R02777, EC 1.1.1.133). Catalysed by dTDP-4-dehydrorhamnose reductase: rfbD (ACDW_07180).

[Modules complete in this genome]
dTDP-L-Rha biosynthesis, Glc-1P => dTDP-L-Rha (M00793)
